MetaCyc:L-tyrosine biosynthesis II in an organism or community that the file does not name
Subsystem of Model Exported from COBRA Toolbox (emilpaulitz/PCM), a genome-scale metabolic model of an organism or community that the file does not name. It holds 3 reactions and 1 gene.

- NADP+ + Arogenate => NADPH + CO2, carbon dioxide + L-Tyrosine in the chloroplast. L-arogenate:NADP+ oxidoreductase (EC 1.3.1.78), encoded by T459_19028.
- Chorismate <=> Prephenate in the chloroplast. Chorismate pyruvatemutase (EC 5.4.99.5), no gene assigned.
- alpha-Ketoglutarate, 2-Oxoglutarate + Arogenate <=> Glutamate + Prephenate in the chloroplast. L-arogenate:2-oxoglutarate aminotransferase (EC 2.6.1.79), no gene assigned.